Selenocompound metabolism in Alistipes indistinctus (metagenomic species pangenome msp_0318)
Subsystem of Gut microbiome atlas model msp_0318, a genome-scale metabolic model of Alistipes indistinctus (metagenomic species pangenome msp_0318). It holds 3 reactions.
The model file names no subsystems; reactions are grouped by the subsystem or pathway that their identifiers have in BiGG, VMH, KEGG or MetaCyc, so a group may be only a fragment of its pathway.

1. ATP:sulfate adenylyltransferase (rxn03373), EC 2.7.7.4
   ATP + Selenate <=> PPi + Adenylylselenate  (cytosol)

2. Selenocystathionine L-homocysteine-lyase (deaminating) (rxn03379), EC 4.4.1.8
   H2O + Selenocystathionine => NH3 + Pyruvate + Selenohomocysteine  (cytosol)

3. Hydrogen selenide:NADP+ oxidoreductase (rxn11571), EC 1.8.1.-
   3 NADPH + 3 H+ + Selenite => 3 H2O + 3 NADP + Selenide  (cytosol)